BiGGr 562_58149: Transport
Organism: Escherichia coli (genome 562.58149)
132 reactions and 107 genes.
The model file names no subsystems; reactions are grouped by the subsystem or pathway that their identifiers have in BiGG, VMH, KEGG or MetaCyc, so a group may be only a fragment of its pathway.

1. N-acetylmuramate transport via diffusion (extracellular to periplasm)
   N-Acetylmuramate [extracellular space] -> N-Acetylmuramate [periplasm]
   Genes: HGMBMBNG_03508 or HGMBMBNG_02847 or HGMBMBNG_02370 or HGMBMBNG_01542

2. N-acetylmuramate transport via PEP:Pyr PTS (periplasm)
   N-Acetylmuramate [periplasm] + phosphonatoenolpyruvate [cytosol] -> N-acetyl-beta-muramate 6-phosphate [cytosol] + pyruvate [cytosol]
   Genes: HGMBMBNG_01330 and HGMBMBNG_01331 and HGMBMBNG_01332 and HGMBMBNG_01319

3. Nitrate reductase (Ubiquinol-8)
   nitrate [periplasm] + ubiquinol-8 [cytosol] -> H2O [periplasm] + nitrite [periplasm] + ubiquinone-8 [cytosol]
   Genes: HGMBMBNG_01553 and HGMBMBNG_01556 and HGMBMBNG_01554 and HGMBMBNG_01552 and HGMBMBNG_01555

4. Nitrite Reductase (Menaquinole-8, periplasm)
   2 hydron [periplasm] + 3 menaquinol-8 [cytosol] + nitrite [periplasm] -> 2 H2O [periplasm] + 3 menaquinone-8 [cytosol] + ammonium [periplasm]
   Genes: HGMBMBNG_04089 and HGMBMBNG_04088 and HGMBMBNG_04087 and HGMBMBNG_04086

5. DsbA protein reoxidation reaction (anaerobic)
   Periplasmic protein disulfide isomerase I (reduced) [periplasm] + menaquinone-8 [cytosol] -> Periplasmic protein disulfide isomerase I (oxidized) [periplasm] + menaquinol-8 [cytosol]
   Genes: HGMBMBNG_02537 and HGMBMBNG_04352

6. Nitrate reductase (Menaquinol-8) (periplasm)
   2 hydron [cytosol] + menaquinol-8 [cytosol] + nitrate [cytosol] -> H2O [cytosol] + 2 hydron [periplasm] + menaquinone-8 [cytosol] + nitrite [cytosol]
   Genes: (HGMBMBNG_02285 and HGMBMBNG_02284 and HGMBMBNG_02286 and HGMBMBNG_02287) or (HGMBMBNG_02493 and HGMBMBNG_02490 and HGMBMBNG_02491 and HGMBMBNG_02492)

7. thymidine transport in via proton symport (periplasm)
   hydron [periplasm] + thymidine [periplasm] <-> hydron [cytosol] + thymidine [cytosol]
   Genes: HGMBMBNG_01342

8. adenosine transport in via proton symport (periplasm)
   adenosine [periplasm] + hydron [periplasm] <-> adenosine [cytosol] + hydron [cytosol]
   Genes: HGMBMBNG_01342

9. cytidine transport in via proton symport (periplasm)
   cytidine [periplasm] + hydron [periplasm] <-> cytidine [cytosol] + hydron [cytosol]
   Genes: HGMBMBNG_01342

10. Nitrate reductase (Ubiquinol-8) (periplasm)
   2 hydron [cytosol] + nitrate [cytosol] + ubiquinol-8 [cytosol] -> H2O [cytosol] + 2 hydron [periplasm] + nitrite [cytosol] + ubiquinone-8 [cytosol]
   Genes: (HGMBMBNG_02285 and HGMBMBNG_02284 and HGMBMBNG_02286 and HGMBMBNG_02287) or (HGMBMBNG_02493 and HGMBMBNG_02490 and HGMBMBNG_02491 and HGMBMBNG_02492)

11. Coprogen transport via ton system (extracellular)
   Coprogen [extracellular space] + hydron [periplasm] -> Coprogen [periplasm] + hydron [cytosol]
   Genes: HGMBMBNG_02616 and HGMBMBNG_02467 and HGMBMBNG_00732 and HGMBMBNG_00731

12. Coprogen transport via ABC system (periplasm)
   ATP(4-) [cytosol] + Coprogen [periplasm] + H2O [cytosol] -> ADP(3-) [cytosol] + Coprogen [cytosol] + hydron [cytosol] + phosphate [cytosol]
   Genes: HGMBMBNG_03602 and HGMBMBNG_03600 and HGMBMBNG_03601

13. Ferric-dicitrate transport via ton system (extracellular)
   Fe(III)dicitrate [extracellular space] + hydron [periplasm] -> Fe(III)dicitrate [periplasm] + hydron [cytosol]
   Genes: HGMBMBNG_02467 and HGMBMBNG_00732 and HGMBMBNG_00731 and HGMBMBNG_03869

14. Iron transport from ferric-dicitrate via ABC system (periplasm)
   ATP(4-) [cytosol] + Fe(III)dicitrate [periplasm] + H2O [cytosol] -> ADP(3-) [cytosol] + 2 citrate(3-) [cytosol] + iron(3+) [cytosol] + hydron [cytosol] + phosphate [cytosol]
   Genes: HGMBMBNG_03873 and HGMBMBNG_03872 and HGMBMBNG_03871 and HGMBMBNG_03870

15. Fe-enterobactin transport via ton system (extracellular)
   Fe-enterobactin [extracellular space] + hydron [periplasm] -> Fe-enterobactin [periplasm] + hydron [cytosol]
   Genes: HGMBMBNG_03234 and HGMBMBNG_02467 and HGMBMBNG_00732 and HGMBMBNG_00731

16. Fe-enterobactin transport via ABC system (periplasm)
   ATP(4-) [cytosol] + Fe-enterobactin [periplasm] + H2O [cytosol] -> ADP(3-) [cytosol] + Fe-enterobactin [cytosol] + hydron [cytosol] + phosphate [cytosol]
   Genes: HGMBMBNG_03228 and HGMBMBNG_03225 and HGMBMBNG_03227 and HGMBMBNG_03229

17. Ferroxamine (minus Fe3) secretion (to extracellular)
   Ferroxamine minus Fe(3) [periplasm] + hydron [periplasm] -> Ferroxamine minus Fe(3) [extracellular space] + hydron [cytosol]

18. Fe(III)hydroxamate unloaded secretion (extracellular)
   Fe(III)hydoxamate, unloaded [periplasm] + hydron [periplasm] -> Fe(III)hydoxamate, unloaded [extracellular space] + hydron [cytosol]

19. Ferroxamine (minus Fe3) secretion (to periplasm)
   Ferroxamine minus Fe(3) [cytosol] + hydron [periplasm] -> Ferroxamine minus Fe(3) [periplasm] + hydron [cytosol]

20. Ferrichrome (minus Fe) secretion (to periplasm)
   Ferrichrome minus Fe(III) [cytosol] + hydron [periplasm] -> Ferrichrome minus Fe(III) [periplasm] + hydron [cytosol]

21. Ferrichrome (minus Fe) secretion (to extracellular)
   Ferrichrome minus Fe(III) [periplasm] + hydron [periplasm] -> Ferrichrome minus Fe(III) [extracellular space] + hydron [cytosol]

22. Nitrite Reductase (Ubiquinole-8, periplasm)
   2 hydron [periplasm] + nitrite [periplasm] + 3 ubiquinol-8 [cytosol] -> 2 H2O [periplasm] + ammonium [periplasm] + 3 ubiquinone-8 [cytosol]
   Genes: HGMBMBNG_04089 and HGMBMBNG_04088 and HGMBMBNG_04087 and HGMBMBNG_04086

23. GlcNAc-anhMurNAc tripeptide transport in via proton symport (periplasm)
   N-Acetyl-D-glucosamine(anhydrous)N-Acetylmuramyl-tripeptide [periplasm] + hydron [periplasm] -> N-Acetyl-D-glucosamine(anhydrous)N-Acetylmuramyl-tripeptide [cytosol] + hydron [cytosol]
   Genes: HGMBMBNG_03365

24. GlcNAc-anhMurNAc tetrapeptide transport in via proton symport (periplasm)
   N-Acetyl-D-glucosamine(anhydrous)N-Acetylmuramyl-tetrapeptide [periplasm] + hydron [periplasm] -> N-Acetyl-D-glucosamine(anhydrous)N-Acetylmuramyl-tetrapeptide [cytosol] + hydron [cytosol]
   Genes: HGMBMBNG_03365

25. GlcNAc-anhMurNAc transport in via proton symport (periplasm)
   N-Acetyl-D-glucosamine(anhydrous)N-Acetylmuramic acid [periplasm] + hydron [periplasm] -> N-Acetyl-D-glucosamine(anhydrous)N-Acetylmuramic acid [cytosol] + hydron [cytosol]
   Genes: HGMBMBNG_03365

26. Coprogen unloaded secretion
   Coprogen unloaded (no Fe(III)) [cytosol] + hydron [periplasm] -> Coprogen unloaded (no Fe(III)) [periplasm] + hydron [cytosol]

27. Coprogen unloaded secretion (extracellular)
   Coprogen unloaded (no Fe(III)) [periplasm] + hydron [periplasm] -> Coprogen unloaded (no Fe(III)) [extracellular space] + hydron [cytosol]

28. Ferrichrome transport via ton system (extracellular)
   Ferrichrome [extracellular space] + hydron [periplasm] -> Ferrichrome [periplasm] + hydron [cytosol]
   Genes: HGMBMBNG_02467 and HGMBMBNG_00732 and HGMBMBNG_00731 and HGMBMBNG_03603

29. Ferrichrome transport via ABC system (periplasm)
   ATP(4-) [cytosol] + Ferrichrome [periplasm] + H2O [cytosol] -> ADP(3-) [cytosol] + Ferrichrome [cytosol] + hydron [cytosol] + phosphate [cytosol]
   Genes: HGMBMBNG_03600 and HGMBMBNG_03601 and HGMBMBNG_03602

30. Aerobactin transport via ton system (extracellular)
   Aerobactin [extracellular space] + hydron [periplasm] -> Aerobactin [periplasm] + hydron [cytosol]

31. Aerobactin transport via ABC system (periplasm)
   Aerobactin [periplasm] + ATP(4-) [cytosol] + H2O [cytosol] -> ADP(3-) [cytosol] + Aerobactin [cytosol] + hydron [cytosol] + phosphate [cytosol]
   Genes: HGMBMBNG_03602 and HGMBMBNG_03600 and HGMBMBNG_03601

32. Fe(III)hydroxamine transport via ton system (extracellular)
   Fe(III)hydroxamate [extracellular space] + hydron [periplasm] -> Fe(III)hydroxamate [periplasm] + hydron [cytosol]
   Genes: HGMBMBNG_02467 and HGMBMBNG_00732 and HGMBMBNG_00731 and HGMBMBNG_03603

33. Ferric-dicitrate transport via ABC system (periplasm)
   ATP(4-) [cytosol] + Fe(III)hydroxamate [periplasm] + H2O [cytosol] -> ADP(3-) [cytosol] + Fe(III)hydroxamate [cytosol] + hydron [cytosol] + phosphate [cytosol]
   Genes: HGMBMBNG_03602 and HGMBMBNG_03601 and HGMBMBNG_03600

34. Fe(III)hydroxamate unloaded secretion
   Fe(III)hydoxamate, unloaded [cytosol] + hydron [periplasm] -> Fe(III)hydoxamate, unloaded [periplasm] + hydron [cytosol]

35. Ferric 2,3-dihydroxybenzoylserine transport via ton system (extracellular)
   Ferric 2,3-dihydroxybenzoylserine [extracellular space] + hydron [periplasm] -> Ferric 2,3-dihydroxybenzoylserine [periplasm] + hydron [cytosol]
   Genes: (HGMBMBNG_02467 and HGMBMBNG_00732 and HGMBMBNG_00731 and HGMBMBNG_02971) or (HGMBMBNG_02467 and HGMBMBNG_00732 and HGMBMBNG_00731 and HGMBMBNG_01602)

36. Ferroxamine transport via ton system (extracellular)
   Generic ferrioxamine-Fe-III [extracellular space] + hydron [periplasm] -> Generic ferrioxamine-Fe-III [periplasm] + hydron [cytosol]
   Genes: HGMBMBNG_03603 and HGMBMBNG_02467 and HGMBMBNG_00732 and HGMBMBNG_00731

37. Ferroxamine transport via ABC system (periplasm)
   ATP(4-) [cytosol] + Generic ferrioxamine-Fe-III [periplasm] + H2O [cytosol] -> ADP(3-) [cytosol] + Generic ferrioxamine-Fe-III [cytosol] + hydron [cytosol] + phosphate [cytosol]
   Genes: HGMBMBNG_03601 and HGMBMBNG_03600 and HGMBMBNG_03602

38. 2,3-diaminopropionate transport in via proton symport
   2,3-diaminopropionate [periplasm] + hydron [periplasm] -> 2,3-diaminopropionate [cytosol] + hydron [cytosol]

39. Fusidic acid transport via TolC system
   Fusidic acid [periplasm] + hydron [periplasm] -> Fusidic acid [extracellular space] + hydron [cytosol]
   Genes: (HGMBMBNG_03336 and HGMBMBNG_00702 and HGMBMBNG_03337) or (HGMBMBNG_03336 and HGMBMBNG_00702 and HGMBMBNG_01286)

40. Fusidic acid transport via diffusion (extracellular to periplasm)
   Fusidic acid [extracellular space] <-> Fusidic acid [periplasm]
   Genes: HGMBMBNG_01542 or HGMBMBNG_02847 or HGMBMBNG_02370 or HGMBMBNG_03508

41. Indole transport via proton symport, irreversible (periplasm)
   hydron [periplasm] + 3H-indole [periplasm] -> hydron [cytosol] + 3H-indole [cytosol]
   Genes: HGMBMBNG_00577

42. 1-O-methyl-Beta-D-glucuronate transport via proton symport (periplasm)
   hydron [periplasm] + 1-O-methyl-Beta-D-glucuronate [periplasm] -> hydron [cytosol] + 1-O-methyl-Beta-D-glucuronate [cytosol]
   Genes: HGMBMBNG_02138

43. Nitrate reductase (Menaquinol-8) (periplasm)
   menaquinol-8 [cytosol] + nitrate [periplasm] -> H2O [periplasm] + menaquinone-8 [cytosol] + nitrite [periplasm]
   Genes: HGMBMBNG_01552 and HGMBMBNG_01555 and HGMBMBNG_01556

44. L-ascorbate transport via PEP:Pyr PTS (periplasm)
   L-ascorbic acid [periplasm] + phosphonatoenolpyruvate [cytosol] -> L-ascorbate-6-phosphate [cytosol] + pyruvate [cytosol]
   Genes: HGMBMBNG_03958 and HGMBMBNG_03960 and HGMBMBNG_01332 and HGMBMBNG_01331 and HGMBMBNG_03959

45. Maltotriose transport via diffusion (extracellular to periplasm) irreversible
   Maltotriose [extracellular space] -> Maltotriose [periplasm]
   Genes: HGMBMBNG_04127

46. Maltotriose transport via ABC system (periplasm)
   ATP(4-) [cytosol] + H2O [cytosol] + Maltotriose [periplasm] -> ADP(3-) [cytosol] + hydron [cytosol] + Maltotriose [cytosol] + phosphate [cytosol]
   Genes: HGMBMBNG_04130 and HGMBMBNG_04128 and HGMBMBNG_04131 and HGMBMBNG_04132

47. MaltotetraoseMaltotriose transport via diffusion (extracellular to periplasm) irreversible
   Maltotetraose [extracellular space] -> Maltotetraose [periplasm]
   Genes: HGMBMBNG_04127

48. Maltotetraose transport via ABC system (periplasm)
   ATP(4-) [cytosol] + H2O [cytosol] + Maltotetraose [periplasm] -> ADP(3-) [cytosol] + hydron [cytosol] + Maltotetraose [cytosol] + phosphate [cytosol]
   Genes: HGMBMBNG_04131 and HGMBMBNG_04132 and HGMBMBNG_04130 and HGMBMBNG_04128

49. MaltopentaoseMaltotriose transport via diffusion (extracellular to periplasm) irreversible
   Maltopentaose [extracellular space] -> Maltopentaose [periplasm]
   Genes: HGMBMBNG_04127

50. Maltopentaose transport via ABC system (periplasm)
   ATP(4-) [cytosol] + H2O [cytosol] + Maltopentaose [periplasm] -> ADP(3-) [cytosol] + hydron [cytosol] + Maltopentaose [cytosol] + phosphate [cytosol]
   Genes: HGMBMBNG_04128 and HGMBMBNG_04132 and HGMBMBNG_04131 and HGMBMBNG_04130

51. Thiosulfate transport via diffusion (extracellular to periplasm)
   Thiosulfate [extracellular space] <-> Thiosulfate [periplasm]
   Genes: HGMBMBNG_03508 or HGMBMBNG_02847 or HGMBMBNG_02370 or HGMBMBNG_01542

52. Thiosulfate transport via ABC system (periplasm)
   ATP(4-) [cytosol] + H2O [cytosol] + Thiosulfate [periplasm] -> ADP(3-) [cytosol] + hydron [cytosol] + phosphate [cytosol] + Thiosulfate [cytosol]
   Genes: (HGMBMBNG_01325 and HGMBMBNG_01326 and HGMBMBNG_01324 and HGMBMBNG_04267) or (HGMBMBNG_01326 and HGMBMBNG_01323 and HGMBMBNG_01324 and HGMBMBNG_01325)

53. Lipid (cold) A transport via ABC system (periplasm)
   ATP(4-) [cytosol] + H2O [cytosol] + Cold adapted KDO(2)-lipid (A) [cytosol] -> ADP(3-) [cytosol] + hydron [cytosol] + Cold adapted KDO(2)-lipid (A) [periplasm] + phosphate [cytosol]
   Genes: HGMBMBNG_02862

54. Cold lipid A transport via ABC system (periplasm to extracellular)
   ATP(4-) [cytosol] + H2O [cytosol] + Cold adapted KDO(2)-lipid (A) [periplasm] -> ADP(3-) [cytosol] + hydron [cytosol] + Cold adapted KDO(2)-lipid (A) [extracellular space] + phosphate [cytosol]
   Genes: HGMBMBNG_03892 and HGMBMBNG_03893 and HGMBMBNG_00538 and HGMBMBNG_00536 and HGMBMBNG_00537 and HGMBMBNG_03695 and HGMBMBNG_03174

55. D-methionine transport via diffusion (extracellular to periplasm)
   D-Methionine [extracellular space] <-> D-Methionine [periplasm]
   Genes: HGMBMBNG_03508 or HGMBMBNG_02847 or HGMBMBNG_02370 or HGMBMBNG_01542

56. D-methionine transport via ABC system (periplasm)
   ATP(4-) [cytosol] + H2O [cytosol] + D-Methionine [periplasm] -> ADP(3-) [cytosol] + hydron [cytosol] + D-Methionine [cytosol] + phosphate [cytosol]
   Genes: HGMBMBNG_03555 and HGMBMBNG_03554 and HGMBMBNG_03556

57. 1,4-alpha-D-glucan transport via diffusion (extracellular to periplasm) irreversible
   1,4-alpha-D-glucan [extracellular space] -> 1,4-alpha-D-glucan [periplasm]
   Genes: HGMBMBNG_04127

58. 1,4-alpha-D-glucan transport via ABC system (periplasm)
   1,4-alpha-D-glucan [periplasm] + ATP(4-) [cytosol] + H2O [cytosol] -> 1,4-alpha-D-glucan [cytosol] + ADP(3-) [cytosol] + hydron [cytosol] + phosphate [cytosol]
   Genes: HGMBMBNG_04132 and HGMBMBNG_04130 and HGMBMBNG_04128 and HGMBMBNG_04131

59. LalaDgluMdapDala (pentapeptide) transport via diffusion (extracellular to periplasm)
   L-alanine-D-glutamate-meso-2,6-diaminoheptanedioate-D-alanine [extracellular space] <-> L-alanine-D-glutamate-meso-2,6-diaminoheptanedioate-D-alanine [periplasm]
   Genes: HGMBMBNG_03508 or HGMBMBNG_02847 or HGMBMBNG_02370 or HGMBMBNG_01542

60. Tetrapeptide (LalaDgluMdapDala) transport via ABC system (periplasm)
   L-alanine-D-glutamate-meso-2,6-diaminoheptanedioate-D-alanine [periplasm] + ATP(4-) [cytosol] + H2O [cytosol] -> L-alanine-D-glutamate-meso-2,6-diaminoheptanedioate-D-alanine [cytosol] + ADP(3-) [cytosol] + hydron [cytosol] + phosphate [cytosol]
   Genes: (HGMBMBNG_02476 and HGMBMBNG_02472 and HGMBMBNG_02475 and HGMBMBNG_02474 and HGMBMBNG_02473) or (HGMBMBNG_01579 and HGMBMBNG_01576 and HGMBMBNG_01578 and HGMBMBNG_01577)

61. LalaDgluMdap (tripeptide) transport via diffusion (extracellular to periplasm)
   L-alanine-D-glutamate-meso-2,6-diaminoheptanedioate [extracellular space] <-> L-alanine-D-glutamate-meso-2,6-diaminoheptanedioate [periplasm]
   Genes: HGMBMBNG_03508 or HGMBMBNG_02847 or HGMBMBNG_02370 or HGMBMBNG_01542

62. Tripeptide (LalaDgluMdap) transport via ABC system (periplasm)
   L-alanine-D-glutamate-meso-2,6-diaminoheptanedioate [periplasm] + ATP(4-) [cytosol] + H2O [cytosol] -> L-alanine-D-glutamate-meso-2,6-diaminoheptanedioate [cytosol] + ADP(3-) [cytosol] + hydron [cytosol] + phosphate [cytosol]
   Genes: (HGMBMBNG_02474 and HGMBMBNG_02472 and HGMBMBNG_02475 and HGMBMBNG_02387 and HGMBMBNG_02473) or (HGMBMBNG_01579 and HGMBMBNG_01576 and HGMBMBNG_01578 and HGMBMBNG_01577) or (HGMBMBNG_02474 and HGMBMBNG_02472 and HGMBMBNG_02473 and HGMBMBNG_02475 and HGMBMBNG_02476)

63. GlcNAc-anhMurNAc transport via diffusion (extracellular to periplasm)
   N-Acetyl-D-glucosamine(anhydrous)N-Acetylmuramic acid [extracellular space] <-> N-Acetyl-D-glucosamine(anhydrous)N-Acetylmuramic acid [periplasm]
   Genes: HGMBMBNG_03508 or HGMBMBNG_02847 or HGMBMBNG_02370 or HGMBMBNG_01542

64. Transport (cytoplasm to periplasm)
   Undecaprenyl phosphate-4-amino-4-deoxy-L-arabinose [cytosol] -> Undecaprenyl phosphate-4-amino-4-deoxy-L-arabinose [periplasm]
   Genes: HGMBMBNG_01494 and HGMBMBNG_01495

65. 2-Acyl-sn-glycero-3-phosphoethanolamine (n-C12:0) transporter via facilitated diffusion (periplasm)
   2-Acyl-sn-glycero-3-phosphoethanolamine (n-C12:0) [periplasm] -> 2-Acyl-sn-glycero-3-phosphoethanolamine (n-C12:0) [cytosol]
   Genes: HGMBMBNG_00930

66. 2-Acyl-sn-glycero-3-phosphatidate (n-C12:0) transporter via facilitated diffusion (periplasm)
   2-dodecanoyl-sn-glycerol 3-phosphate [periplasm] -> 2-dodecanoyl-sn-glycerol 3-phosphate [cytosol]
   Genes: HGMBMBNG_00930

67. 2-Acyl-sn-glycero-3-phosphoglycerol (n-C18:0) transporter via facilitated diffusion (periplasm)
   2-Acyl-sn-glycero-3-phosphoglycerol (n-C18:0) [periplasm] -> 2-Acyl-sn-glycero-3-phosphoglycerol (n-C18:0) [cytosol]
   Genes: HGMBMBNG_00930

68. 2-Acyl-sn-glycero-3-phosphoglycerol (n-C14:1) transporter via facilitated diffusion (periplasm)
   2-Acyl-sn-glycero-3-phosphoglycerol (n-C14:1) [periplasm] -> 2-Acyl-sn-glycero-3-phosphoglycerol (n-C14:1) [cytosol]
   Genes: HGMBMBNG_00930

69. 2-Acyl-sn-glycero-3-phosphoglycerol (n-C16:1) transporter via facilitated diffusion (periplasm)
   2-Acyl-sn-glycero-3-phosphoglycerol (n-C16:1) [periplasm] -> 2-Acyl-sn-glycero-3-phosphoglycerol (n-C16:1) [cytosol]
   Genes: HGMBMBNG_00930

70. 2-Acyl-sn-glycero-3-phosphoglycerol (n-C18:1) transporter via facilitated diffusion (periplasm)
   2-Acyl-sn-glycero-3-phosphoglycerol (n-C18:1) [periplasm] -> 2-Acyl-sn-glycero-3-phosphoglycerol (n-C18:1) [cytosol]
   Genes: HGMBMBNG_00930

71. Phosphatidylglycerol transport via ABC system (n-C16:1, periplasm)
   ATP(4-) [cytosol] + H2O [cytosol] + Phosphatidylglycerol (dihexadec-9-enoyl, n-C16:1) [cytosol] -> ADP(3-) [cytosol] + hydron [cytosol] + Phosphatidylglycerol (dihexadec-9-enoyl, n-C16:1) [periplasm] + phosphate [cytosol]
   Genes: HGMBMBNG_02862

72. Phosphatidylglycerophosphate transport via ABC system (n-C12:0, periplasm)
   ATP(4-) [cytosol] + H2O [cytosol] + Phosphatidylglycerophosphate (didodecanoyl, n-C12:0) [cytosol] -> ADP(3-) [cytosol] + hydron [cytosol] + Phosphatidylglycerophosphate (didodecanoyl, n-C12:0) [periplasm] + phosphate [cytosol]
   Genes: HGMBMBNG_02862

73. Phosphatidylglycerophosphate transport via ABC system (n-C16:1, periplasm)
   ATP(4-) [cytosol] + H2O [cytosol] + Phosphatidylglycerophosphate (dihexadec-9-enoyl, n-C16:1) [cytosol] -> ADP(3-) [cytosol] + hydron [cytosol] + Phosphatidylglycerophosphate (dihexadec-9-enoyl, n-C16:1) [periplasm] + phosphate [cytosol]
   Genes: HGMBMBNG_02862

74. Phosphatidylglycerophosphate transport via ABC system (n-C18:1, periplasm)
   ATP(4-) [cytosol] + H2O [cytosol] + Phosphatidylglycerophosphate (dioctadec-11-enoyl, n-C18:1) [cytosol] -> ADP(3-) [cytosol] + hydron [cytosol] + Phosphatidylglycerophosphate (dioctadec-11-enoyl, n-C18:1) [periplasm] + phosphate [cytosol]
   Genes: HGMBMBNG_02862

75. Phosphatidate transport via ABC system (n-C12:0, periplasm)
   ATP(4-) [cytosol] + H2O [cytosol] + 1,2-didodecanoyl-sn-glycerol 3-phosphate [cytosol] -> ADP(3-) [cytosol] + hydron [cytosol] + 1,2-didodecanoyl-sn-glycerol 3-phosphate [periplasm] + phosphate [cytosol]
   Genes: HGMBMBNG_02862

76. Phosphatidate transport via ABC system (n-C18:1, periplasm)
   ATP(4-) [cytosol] + H2O [cytosol] + 1,2-dioctadec-11-enoyl-sn-glycerol 3-phosphate [cytosol] -> ADP(3-) [cytosol] + hydron [cytosol] + 1,2-dioctadec-11-enoyl-sn-glycerol 3-phosphate [periplasm] + phosphate [cytosol]
   Genes: HGMBMBNG_02862

77. 2-Acyl-sn-glycero-3-phosphoglycerol (n-C14:0) transporter via facilitated diffusion (periplasm)
   2-Acyl-sn-glycero-3-phosphoglycerol (n-C14:0) [periplasm] -> 2-Acyl-sn-glycero-3-phosphoglycerol (n-C14:0) [cytosol]
   Genes: HGMBMBNG_00930

78. 2-Acyl-sn-glycero-3-phosphoglycerol (n-C16:0) transporter via facilitated diffusion (periplasm)
   2-Acyl-sn-glycero-3-phosphoglycerol (n-C16:0) [periplasm] -> 2-Acyl-sn-glycero-3-phosphoglycerol (n-C16:0) [cytosol]
   Genes: HGMBMBNG_00930

79. Phosphatidylglycerol transport via ABC system (n-C16:0, periplasm)
   ATP(4-) [cytosol] + H2O [cytosol] + Phosphatidylglycerol (dihexadecanoyl, n-C16:0) [cytosol] -> ADP(3-) [cytosol] + hydron [cytosol] + Phosphatidylglycerol (dihexadecanoyl, n-C16:0) [periplasm] + phosphate [cytosol]
   Genes: HGMBMBNG_02862

80. Phosphatidylglycerophosphate transport via ABC system (n-C14:0, periplasm)
   ATP(4-) [cytosol] + H2O [cytosol] + Phosphatidylglycerophosphate (ditetradecanoyl, n-C14:0) [cytosol] -> ADP(3-) [cytosol] + hydron [cytosol] + Phosphatidylglycerophosphate (ditetradecanoyl, n-C14:0) [periplasm] + phosphate [cytosol]
   Genes: HGMBMBNG_02862

81. Maltohexaose transport via diffusion (extracellular to periplasm) irreversible
   Maltohexaose [extracellular space] -> Maltohexaose [periplasm]
   Genes: HGMBMBNG_04127

82. Maltohexaose transport via ABC system (periplasm)
   ATP(4-) [cytosol] + H2O [cytosol] + Maltohexaose [periplasm] -> ADP(3-) [cytosol] + hydron [cytosol] + Maltohexaose [cytosol] + phosphate [cytosol]
   Genes: HGMBMBNG_04130 and HGMBMBNG_04132 and HGMBMBNG_04131 and HGMBMBNG_04128

83. 2,3-diaminopropionate transport via diffusion
   2,3-diaminopropionate [extracellular space] <-> 2,3-diaminopropionate [periplasm]
   Genes: HGMBMBNG_03508 or HGMBMBNG_02847 or HGMBMBNG_02370 or HGMBMBNG_01542

84. Murein polymerizing transglycosylase
   2 undecaprenyldiphospho-N-acetyl-(N-acetylglucosaminyl)muramoyl-L-alanyl-D-gamma-glutamyl-meso-2,6-diaminopimeloyl-D-alanyl-D-alanine(4-) [cytosol] -> 2 hydron [cytosol] + Two linked disacharide pentapeptide murein units (uncrosslinked, middle of chain) [periplasm] + 2 ditrans,polycis-undecaprenyl diphosphate(3-) [cytosol]
   Genes: (HGMBMBNG_02648 and HGMBMBNG_03662 and HGMBMBNG_00529) or (HGMBMBNG_00347 and HGMBMBNG_02648 and HGMBMBNG_03662) or (HGMBMBNG_01227 and HGMBMBNG_02648 and HGMBMBNG_03662) or (HGMBMBNG_03604 and HGMBMBNG_02648 and HGMBMBNG_03662)

85. Murein polymerizing transglycosylase 2 (three linked units)
   Two linked disacharide pentapeptide murein units (uncrosslinked, middle of chain) [periplasm] + undecaprenyldiphospho-N-acetyl-(N-acetylglucosaminyl)muramoyl-L-alanyl-D-gamma-glutamyl-meso-2,6-diaminopimeloyl-D-alanyl-D-alanine(4-) [cytosol] -> hydron [cytosol] + Three linked disacharide pentapeptide murein units (uncrosslinked, middle of chain) [periplasm] + ditrans,polycis-undecaprenyl diphosphate(3-) [cytosol]
   Genes: (HGMBMBNG_03604 and HGMBMBNG_02648 and HGMBMBNG_03662) or (HGMBMBNG_02648 and HGMBMBNG_03662 and HGMBMBNG_00529) or (HGMBMBNG_00347 and HGMBMBNG_02648 and HGMBMBNG_03662) or (HGMBMBNG_01227 and HGMBMBNG_02648 and HGMBMBNG_03662)

86. glucose transport via diffusion (extracellular to periplasm)
   D-glucopyranose [extracellular space] <-> D-glucopyranose [periplasm]
   Genes: HGMBMBNG_03508 or HGMBMBNG_02847 or HGMBMBNG_02370 or HGMBMBNG_01542

87. Core oligosaccharide lipid A transport via ABC system (periplasm)
   ATP(4-) [cytosol] + Core oligosaccharide lipid A [cytosol] + H2O [cytosol] -> ADP(3-) [cytosol] + Core oligosaccharide lipid A [periplasm] + hydron [cytosol] + phosphate [cytosol]
   Genes: HGMBMBNG_02862

88. Core oligosaccharide lipid A transport via ABC system (periplasm to extracellular)
   ATP(4-) [cytosol] + Core oligosaccharide lipid A [periplasm] + H2O [cytosol] -> ADP(3-) [cytosol] + Core oligosaccharide lipid A [extracellular space] + hydron [cytosol] + phosphate [cytosol]
   Genes: HGMBMBNG_03174 and HGMBMBNG_00537 and HGMBMBNG_03892 and HGMBMBNG_00536 and HGMBMBNG_00538 and HGMBMBNG_03695 and HGMBMBNG_03893

89. Phosphatidylethanolamine transport via ABC system (n-C14:1, periplasm)
   ATP(4-) [cytosol] + H2O [cytosol] + Phosphatidylethanolamine (ditetradec-7-enoyl, n-C14:1) [cytosol] -> ADP(3-) [cytosol] + hydron [cytosol] + Phosphatidylethanolamine (ditetradec-7-enoyl, n-C14:1) [periplasm] + phosphate [cytosol]
   Genes: HGMBMBNG_02862

90. Phosphatidylethanolamine transport via ABC system (n-C16:1, periplasm)
   ATP(4-) [cytosol] + H2O [cytosol] + Phosphatidylethanolamine (dihexadec-9enoyl, n-C16:1) [cytosol] -> ADP(3-) [cytosol] + hydron [cytosol] + Phosphatidylethanolamine (dihexadec-9enoyl, n-C16:1) [periplasm] + phosphate [cytosol]
   Genes: HGMBMBNG_02862

91. Phosphatidylglycerol transport via ABC system (n-C14:0, periplasm)
   ATP(4-) [cytosol] + H2O [cytosol] + Phosphatidylglycerol (ditetradecanoyl, n-C14:0) [cytosol] -> ADP(3-) [cytosol] + hydron [cytosol] + Phosphatidylglycerol (ditetradecanoyl, n-C14:0) [periplasm] + phosphate [cytosol]
   Genes: HGMBMBNG_02862

92. Phosphatidylglycerol transport via ABC system (n-C14:1, periplasm)
   ATP(4-) [cytosol] + H2O [cytosol] + Phosphatidylglycerol (ditetradec-7-enoyl, n-C14:1) [cytosol] -> ADP(3-) [cytosol] + hydron [cytosol] + Phosphatidylglycerol (ditetradec-7-enoyl, n-C14:1) [periplasm] + phosphate [cytosol]
   Genes: HGMBMBNG_02862

93. Phosphatidylglycerol transport via ABC system (n-C18:0, periplasm)
   ATP(4-) [cytosol] + H2O [cytosol] + Phosphatidylglycerol (dioctadecanoyl, n-C18:0) [cytosol] -> ADP(3-) [cytosol] + hydron [cytosol] + Phosphatidylglycerol (dioctadecanoyl, n-C18:0) [periplasm] + phosphate [cytosol]
   Genes: HGMBMBNG_02862

94. Phosphatidylglycerol transport via ABC system (n-C18:1, periplasm)
   ATP(4-) [cytosol] + H2O [cytosol] + Phosphatidylglycerol (dioctadec-11-enoyl, n-C18:1) [cytosol] -> ADP(3-) [cytosol] + hydron [cytosol] + Phosphatidylglycerol (dioctadec-11-enoyl, n-C18:1) [periplasm] + phosphate [cytosol]
   Genes: HGMBMBNG_02862

95. Phosphatidylglycerophosphate transport via ABC system (n-C14:1, periplasm)
   ATP(4-) [cytosol] + H2O [cytosol] + Phosphatidylglycerophosphate (ditetradec-7-enoyl, n-C14:1) [cytosol] -> ADP(3-) [cytosol] + hydron [cytosol] + Phosphatidylglycerophosphate (ditetradec-7-enoyl, n-C14:1) [periplasm] + phosphate [cytosol]
   Genes: HGMBMBNG_02862

96. Phosphatidylglycerophosphate transport via ABC system (n-C16:0, periplasm)
   ATP(4-) [cytosol] + H2O [cytosol] + Phosphatidylglycerophosphate (dihexadecanoyl, n-C16:0) [cytosol] -> ADP(3-) [cytosol] + hydron [cytosol] + Phosphatidylglycerophosphate (dihexadecanoyl, n-C16:0) [periplasm] + phosphate [cytosol]
   Genes: HGMBMBNG_02862

97. Phosphatidylglycerophosphate transport via ABC system (n-C18:0, periplasm)
   ATP(4-) [cytosol] + H2O [cytosol] + Phosphatidylglycerophosphate (dioctadecanoyl, n-C18:0) [cytosol] -> ADP(3-) [cytosol] + hydron [cytosol] + Phosphatidylglycerophosphate (dioctadecanoyl, n-C18:0) [periplasm] + phosphate [cytosol]
   Genes: HGMBMBNG_02862

98. Phosphatidylglycerol transport via ABC system (n-C12:0, periplasm)
   ATP(4-) [cytosol] + H2O [cytosol] + Phosphatidylglycerol (didodecanoyl, n-C12:0) [cytosol] -> ADP(3-) [cytosol] + hydron [cytosol] + Phosphatidylglycerol (didodecanoyl, n-C12:0) [periplasm] + phosphate [cytosol]
   Genes: HGMBMBNG_02862

99. Phosphatidylethanolamine transport via ABC system (n-C14:0, periplasm)
   ATP(4-) [cytosol] + H2O [cytosol] + Phosphatidylethanolamine (ditetradecanoyl, n-C14:0) [cytosol] -> ADP(3-) [cytosol] + hydron [cytosol] + Phosphatidylethanolamine (ditetradecanoyl, n-C14:0) [periplasm] + phosphate [cytosol]
   Genes: HGMBMBNG_02862

100. 2-Acyl-sn-glycero-3-phosphoethanolamine (n-C14:1) transporter via facilitated diffusion (periplasm)
   2-Acyl-sn-glycero-3-phosphoethanolamine (n-C14:1) [periplasm] -> 2-Acyl-sn-glycero-3-phosphoethanolamine (n-C14:1) [cytosol]
   Genes: HGMBMBNG_00930

101. 2-Acyl-sn-glycero-3-phosphoethanolamine (n-C16:1) transporter via facilitated diffusion (periplasm)
   2-Acyl-sn-glycero-3-phosphoethanolamine (n-C16:1) [periplasm] -> 2-Acyl-sn-glycero-3-phosphoethanolamine (n-C16:1) [cytosol]
   Genes: HGMBMBNG_00930

102. 2-Acyl-sn-glycero-3-phosphatidate (n-C16:1) transporter via facilitated diffusion (periplasm)
   2-hexadec-9-enoyl-sn-glycerol 3-phosphate [periplasm] -> 2-hexadec-9-enoyl-sn-glycerol 3-phosphate [cytosol]
   Genes: HGMBMBNG_00930

103. 2-Acyl-sn-glycero-3-phosphatidate (n-C18:1) transporter via facilitated diffusion (periplasm)
   2-octadec-11-enoyl-sn-glycerol 3-phosphate [periplasm] -> 2-octadec-11-enoyl-sn-glycerol 3-phosphate [cytosol]
   Genes: HGMBMBNG_00930

104. 2-Acyl-sn-glycero-3-phosphoglycerol (n-C12:0) transporter via facilitated diffusion (periplasm)
   2-Acyl-sn-glycero-3-phosphoglycerol (n-C12:0) [periplasm] -> 2-Acyl-sn-glycero-3-phosphoglycerol (n-C12:0) [cytosol]
   Genes: HGMBMBNG_00930

105. Phosphatidate transport via ABC system (n-C14:1, periplasm)
   ATP(4-) [cytosol] + H2O [cytosol] + 1,2-ditetradec-7-enoyl-sn-glycerol 3-phosphate [cytosol] -> ADP(3-) [cytosol] + hydron [cytosol] + 1,2-ditetradec-7-enoyl-sn-glycerol 3-phosphate [periplasm] + phosphate [cytosol]
   Genes: HGMBMBNG_02862

106. Phosphatidate transport via ABC system (n-C16:1, periplasm)
   ATP(4-) [cytosol] + H2O [cytosol] + 1,2-dihexadec-9-enoyl-sn-glycerol 3-phosphate [cytosol] -> ADP(3-) [cytosol] + hydron [cytosol] + 1,2-dihexadec-9-enoyl-sn-glycerol 3-phosphate [periplasm] + phosphate [cytosol]
   Genes: HGMBMBNG_02862

107. Phosphatidate transport via ABC system (n-C18:0, periplasm)
   ATP(4-) [cytosol] + H2O [cytosol] + 1,2-dioctadecanoyl-sn-glycerol 3-phosphate [cytosol] -> ADP(3-) [cytosol] + hydron [cytosol] + 1,2-dioctadecanoyl-sn-glycerol 3-phosphate [periplasm] + phosphate [cytosol]
   Genes: HGMBMBNG_02862

108. Phosphatidylethanolamine transport via ABC system (n-C12:0, periplasm)
   ATP(4-) [cytosol] + H2O [cytosol] + Phosphatidylethanolamine (didodecanoyl, n-C12:0) [cytosol] -> ADP(3-) [cytosol] + hydron [cytosol] + Phosphatidylethanolamine (didodecanoyl, n-C12:0) [periplasm] + phosphate [cytosol]
   Genes: HGMBMBNG_02862

109. DsbA protein reoxidation reaction (aerobic)
   Periplasmic protein disulfide isomerase I (reduced) [periplasm] + ubiquinone-8 [cytosol] -> Periplasmic protein disulfide isomerase I (oxidized) [periplasm] + ubiquinol-8 [cytosol]
   Genes: HGMBMBNG_02537 and HGMBMBNG_04352

110. Thiol:disulfide reductase (DsbC)
   Protein disulfide isomerase II (oxidized) [periplasm] + Fused thiol:disulfide interchange protein (reduced) [cytosol] -> Protein disulfide isomerase II (reduced) [periplasm] + Fused thiol:disulfide interchange protein (oxidized) [cytosol]
   Genes: HGMBMBNG_00850 and HGMBMBNG_04019

111. 2-Acyl-sn-glycero-3-phosphoethanolamine (n-C18:1) transporter via facilitated diffusion (periplasm)
   2-Acyl-sn-glycero-3-phosphoethanolamine (n-C18:1) [periplasm] -> 2-Acyl-sn-glycero-3-phosphoethanolamine (n-C18:1) [cytosol]
   Genes: HGMBMBNG_00930

112. 2-Acyl-sn-glycero-3-phosphatidate (n-C14:0) transporter via facilitated diffusion (periplasm)
   2-tetradecanoyl-sn-glycerol 3-phosphate [periplasm] -> 2-tetradecanoyl-sn-glycerol 3-phosphate [cytosol]
   Genes: HGMBMBNG_00930

113. 2-Acyl-sn-glycero-3-phosphatidate (n-C16:0) transporter via facilitated diffusion (periplasm)
   2-hexadecanoyl-sn-glycerol 3-phosphate [periplasm] -> 2-hexadecanoyl-sn-glycerol 3-phosphate [cytosol]
   Genes: HGMBMBNG_00930

114. 2-Acyl-sn-glycero-3-phosphatidate (n-C18:0) transporter via facilitated diffusion (periplasm)
   2-octadecanoyl-sn-glycerol 3-phosphate [periplasm] -> 2-octadecanoyl-sn-glycerol 3-phosphate [cytosol]
   Genes: HGMBMBNG_00930

115. 2-Acyl-sn-glycero-3-phosphatidate (n-C14:1) transporter via facilitated diffusion (periplasm)
   2-tetradec-7-enoyl-sn-glycerol 3-phosphate [periplasm] -> 2-tetradec-7-enoyl-sn-glycerol 3-phosphate [cytosol]
   Genes: HGMBMBNG_00930

116. Phosphatidylethanolamine transport via ABC system (n-C18:1, periplasm)
   ATP(4-) [cytosol] + H2O [cytosol] + Phosphatidylethanolamine (dioctadec-11-enoyl, n-C18:1) [cytosol] -> ADP(3-) [cytosol] + hydron [cytosol] + Phosphatidylethanolamine (dioctadec-11-enoyl, n-C18:1) [periplasm] + phosphate [cytosol]
   Genes: HGMBMBNG_02862

117. Thiol:disulfide reductase (DsbG)
   Fused thiol:disulfide interchange protein (reduced) [cytosol] + Periplasmic disulfide isomerase/thiol-disulphide oxidase (oxidized) [periplasm] -> Fused thiol:disulfide interchange protein (oxidized) [cytosol] + Periplasmic disulfide isomerase/thiol-disulphide oxidase (reduced) [periplasm]
   Genes: HGMBMBNG_03210 and HGMBMBNG_04019

118. Arabinose modified core oligosaccharide lipid A transport via ABC system (periplasm to extracellular)
   4-Amino-4-deoxy-L-arabinose modified core oligosaccharide lipid A [periplasm] + ATP(4-) [cytosol] + H2O [cytosol] -> 4-Amino-4-deoxy-L-arabinose modified core oligosaccharide lipid A [extracellular space] + ADP(3-) [cytosol] + hydron [cytosol] + phosphate [cytosol]
   Genes: HGMBMBNG_03892 and HGMBMBNG_03893 and HGMBMBNG_00538 and HGMBMBNG_00536 and HGMBMBNG_00537 and HGMBMBNG_03695 and HGMBMBNG_03174

119. Enterobacterial common antigen (x4) core oligosaccharide lipid A transport via ABC system (periplasm to extracellular)
   ATP(4-) [cytosol] + (enterobacterial common antigen)x4 core oligosaccharide lipid A [periplasm] + H2O [cytosol] -> ADP(3-) [cytosol] + (enterobacterial common antigen)x4 core oligosaccharide lipid A [extracellular space] + hydron [cytosol] + phosphate [cytosol]
   Genes: HGMBMBNG_03892 and HGMBMBNG_03893 and HGMBMBNG_00538 and HGMBMBNG_00536 and HGMBMBNG_00537 and HGMBMBNG_03695 and HGMBMBNG_03174

120. Core oligosaccharide lipid A diphosphate transport via ABC system (periplasm to extracellular)
   ATP(4-) [cytosol] + Core oligosaccharide lipid A diphosphate [periplasm] + H2O [cytosol] -> ADP(3-) [cytosol] + Core oligosaccharide lipid A diphosphate [extracellular space] + hydron [cytosol] + phosphate [cytosol]
   Genes: HGMBMBNG_03892 and HGMBMBNG_03893 and HGMBMBNG_00538 and HGMBMBNG_00536 and HGMBMBNG_00537 and HGMBMBNG_03695 and HGMBMBNG_03174

121. 23dhbsz3 Fe III transport via ABC system periplasm
   ATP(4-) [cytosol] + 2-3-dihydroxybenzoylserine trimer-Fe-III [periplasm] + H2O [cytosol] -> ADP(3-) [cytosol] + 2-3-dihydroxybenzoylserine trimer-Fe-III [cytosol] + hydron [cytosol] + phosphate [cytosol]
   Genes: HGMBMBNG_03229 and HGMBMBNG_03228 and HGMBMBNG_03227 and HGMBMBNG_03225

122. FAD transporter, periplasm
   FAD [cytosol] -> FAD [periplasm]
   Genes: HGMBMBNG_01760

123. Transport of poly-?-1,6-N-acetyl-D-glucosamine (poly-?-1,6-N-acetyl-D-glucosamine synthase)
   Poly-?-1,6-N-acetyl-D-glucosamine [cytosol] -> Poly-?-1,6-N-acetyl-D-glucosamine [periplasm]
   Genes: HGMBMBNG_02755 and HGMBMBNG_02754

124. FAD transport, outer membrane
   FAD [periplasm] <-> FAD [extracellular space]
   Genes: HGMBMBNG_03508 or HGMBMBNG_01542 or HGMBMBNG_02370 or HGMBMBNG_02847

125. 1-O-methyl-Beta-D-glucuronate via diffusion (extracellular)
   1-O-methyl-Beta-D-glucuronate [extracellular space] <-> 1-O-methyl-Beta-D-glucuronate [periplasm]
   Genes: HGMBMBNG_02370 or HGMBMBNG_03508 or HGMBMBNG_01542 or HGMBMBNG_02847

126. FMN transporter, periplasm
   FMN [cytosol] -> FMN [periplasm]
   Genes: HGMBMBNG_01760

127. FMN transport, outer membrane
   FMN [periplasm] <-> FMN [extracellular space]
   Genes: HGMBMBNG_02847 or HGMBMBNG_03508 or HGMBMBNG_01542 or HGMBMBNG_02370

128. manganese transport in via permease (no H+)
   manganese(2+) [cytosol] -> manganese(2+) [periplasm]
   Genes: HGMBMBNG_01939

129. O16 antigen (x4) core oligosaccharide lipid A transport via ABC system (periplasm to extracellular)
   ATP(4-) [cytosol] + H2O [cytosol] + (O16 antigen)x4 core oligosaccharide lipid A [periplasm] -> ADP(3-) [cytosol] + hydron [cytosol] + (O16 antigen)x4 core oligosaccharide lipid A [extracellular space] + phosphate [cytosol]
   Genes: HGMBMBNG_03892 and HGMBMBNG_03893 and HGMBMBNG_00538 and HGMBMBNG_00536 and HGMBMBNG_00537 and HGMBMBNG_03695 and HGMBMBNG_03174

130. Phosphoethanolamine lipid A transport via ABC system (periplasm to extracellular)
   ATP(4-) [cytosol] + Phosphoethanolamine KDO(2)-lipid (A) [periplasm] + H2O [cytosol] -> ADP(3-) [cytosol] + Phosphoethanolamine KDO(2)-lipid (A) [extracellular space] + hydron [cytosol] + phosphate [cytosol]
   Genes: HGMBMBNG_03892 and HGMBMBNG_03893 and HGMBMBNG_00538 and HGMBMBNG_00536 and HGMBMBNG_00537 and HGMBMBNG_03695 and HGMBMBNG_03174

131. O16 antigen (flippase, cytoplasm to periplasm)
   O16 antigen undecaprenyl diphosphate [cytosol] -> O16 antigen undecaprenyl diphosphate [periplasm]
   Genes: GAP

132. Phosphoethanolamine lipid IVa transport via vector periplasm to extracellular
   1' Phosphoethanolamin lipidIVa [periplasm] -> Periplasmic lipid A binding protein [periplasm] + 1' Phosphoethanolamin lipidIVa [extracellular space]
   Genes: HGMBMBNG_02339

Genes: HGMBMBNG_03508, HGMBMBNG_02847, HGMBMBNG_02370, HGMBMBNG_01542, HGMBMBNG_01325, HGMBMBNG_01326, HGMBMBNG_01324, HGMBMBNG_04267, HGMBMBNG_01323, HGMBMBNG_01553, HGMBMBNG_01556, HGMBMBNG_01554, HGMBMBNG_01552, HGMBMBNG_01555, HGMBMBNG_02285, HGMBMBNG_02284, HGMBMBNG_02286, HGMBMBNG_02287, HGMBMBNG_02493, HGMBMBNG_02490, HGMBMBNG_02491, HGMBMBNG_02492, HGMBMBNG_01342, HGMBMBNG_03601, HGMBMBNG_03600, HGMBMBNG_03602, HGMBMBNG_03228, HGMBMBNG_03225, HGMBMBNG_03227, HGMBMBNG_03229, HGMBMBNG_03958, HGMBMBNG_03960, HGMBMBNG_01332, HGMBMBNG_01331, HGMBMBNG_03959, HGMBMBNG_03873, HGMBMBNG_03872, HGMBMBNG_03871, HGMBMBNG_03870, HGMBMBNG_02616, HGMBMBNG_02467, HGMBMBNG_00732, HGMBMBNG_00731, HGMBMBNG_03869, HGMBMBNG_03234, HGMBMBNG_04127, HGMBMBNG_02862, HGMBMBNG_04089, HGMBMBNG_04088, HGMBMBNG_04087, HGMBMBNG_04086, HGMBMBNG_02474, HGMBMBNG_02472, HGMBMBNG_02475, HGMBMBNG_02387, HGMBMBNG_02473, HGMBMBNG_01579, HGMBMBNG_01576, HGMBMBNG_01578, HGMBMBNG_01577, HGMBMBNG_02476, HGMBMBNG_03365, HGMBMBNG_04130, HGMBMBNG_04132, HGMBMBNG_04131, HGMBMBNG_04128, HGMBMBNG_03555, HGMBMBNG_03554, HGMBMBNG_03556, HGMBMBNG_03603, HGMBMBNG_01330, HGMBMBNG_01319, HGMBMBNG_01494, HGMBMBNG_01495, HGMBMBNG_00930, HGMBMBNG_02971, HGMBMBNG_01602, HGMBMBNG_02648, HGMBMBNG_03662, HGMBMBNG_00529, HGMBMBNG_00347, HGMBMBNG_01227, HGMBMBNG_03604, HGMBMBNG_02537, HGMBMBNG_04352, HGMBMBNG_00850, HGMBMBNG_04019, HGMBMBNG_03210, HGMBMBNG_03892, HGMBMBNG_03893, HGMBMBNG_00538, HGMBMBNG_00536, HGMBMBNG_00537, HGMBMBNG_03695, HGMBMBNG_03174, HGMBMBNG_03336, HGMBMBNG_00702, HGMBMBNG_03337, HGMBMBNG_01286, HGMBMBNG_01760, HGMBMBNG_02755, HGMBMBNG_02754, HGMBMBNG_00577, HGMBMBNG_02138, HGMBMBNG_01939, GAP, HGMBMBNG_02339